One subsystem of AGORA2 Enterococcus faecium UAA721, a genome-scale metabolic model of Enterococcus faecium UAA721, version 2.01: 18 reactions and 20 genes.

- Acetaldehyde + CoA + NAD+ <=> Acetyl-CoA + H+ + NADH in the cytosol. acetaldehyde dehydrogenase (acetylating) (EC 1.2.1.10), encoded by SKC_RS04425.
- Acetyl-CoA + Carboxybiotin-carboxyl-carrier protein => Holocarboxylase (biotin covalent bound to Lys residue of apoC) + Malonyl-CoA in the cytosol. Acetyl-CoA:carbon-dioxide ligase (ADP-forming) (EC 6.4.1.2), encoded by SKC_RS10555 and SKC_RS10550.
- Acetyl-CoA + CO2 + Reduced ferredoxin <=> CoA + Oxidized ferredoxin + H+ + Pyruvate in the cytosol. Pyruvate-flavodoxin oxidoreductase (EC 1.2.7.-) (EC 1.2.7.1), encoded by SKC_RS13490.
- D-lactate + NAD+ <=> H+ + NADH + Pyruvate in the cytosol. D-Lactate Dehydrogenase (EC 1.1.1.28), encoded by SKC_RS15560 or SKC_RS05980.
- CoA + Pyruvate => Acetyl-CoA + Formate in the cytosol. pyruvate formate lyase (EC 2.3.1.54), encoded by SKC_RS15710 or SKC_RS15705.
- Acetyl-CoA + phosphate <=> Acetyl phosphate + CoA in the cytosol. phosphotransacetylase (EC 2.3.1.8), encoded by SKC_RS08115.
- Acetate + ATP <=> Acetyl phosphate + ADP in the cytosol. acetate kinase (EC 2.7.2.1), encoded by SKC_RS10290.
- H+ + O2 + phosphate + Pyruvate => Acetyl phosphate + CO2 + Hydrogen peroxide in the cytosol. pyruvate oxidase (EC 1.2.3.3), encoded by SKC_RS03605.
- D-Glyceraldehyde + H+ + NADH <=> Glycerol + NAD+ in the cytosol. alcohol dehydrogenase (glycerol) (EC 1.1.1.1), encoded by SKC_RS04425 or SKC_RS16800.
- glycerone + Phosphoenolpyruvate => Dihydroxyacetone phosphate + Pyruvate in the cytosol. Dihydroxyacetone phosphotransferase (EC 2.7.1.121), encoded by SKC_RS05210 or SKC_RS05210 or SKC_RS05220 or SKC_RS05215.
- Dihydroxyacetone phosphate => methylglyoxal + phosphate in the cytosol. Methylglyoxal Synthase (EC 4.2.3.3), encoded by SKC_RS09310.
- Reduced glutathione + methylglyoxal => (R)-S-lactoylglutathionate(1-) in the cytosol. Lactoylglutathione Lyase (EC 4.4.1.5), encoded by SKC_RS07715.
- H2O + (R)-S-lactoylglutathionate(1-) => Reduced glutathione + H+ + D-lactate in the cytosol. Hydroxyacylglutathione Hydrolase (EC 3.1.2.6), encoded by SKC_RS15205.
- 2 Ferricytochrome c + D-lactate => 2 Ferrocytochrome C + 2 H+ + Pyruvate in the cytosol. D-Lactate dehydrogenase irreversible (EC 1.1.2.4, 1.1.2.5), encoded by SKC_RS05980 or SKC_RS15560.
- D-lactate + Ubiquinone-8 => Pyruvate + Ubiquinol-8 in the cytosol. D-lactate dehydrogenase (EC 1.1.2.4), encoded by SKC_RS05980 or SKC_RS15560.
- 2 Ferricytochrome c + L-lactate => 2 Ferrocytochrome C + 2 H+ + Pyruvate in the cytosol. L-Lactate dehydrogenase, irreversible, encoded by SKC_RS14625 or SKC_RS11675.
- L-lactate + Ubiquinone-8 => Pyruvate + Ubiquinol-8 in the cytosol. L-Lactate dehydrogenase (ubiquinone) (EC 1.1.2.3), encoded by SKC_RS14625 or SKC_RS11675.
- L-lactate + Menaquinone 8 => Menaquinol 8 + Pyruvate in the cytosol. L-Lactate dehydrogenase (menaquinone) (EC 1.1.2.3), encoded by SKC_RS14625 or SKC_RS11675.

Genes: SKC_RS04425, SKC_RS10555, SKC_RS10550, SKC_RS10290, SKC_RS16800, SKC_RS05210, SKC_RS05220, SKC_RS05215, SKC_RS05980, SKC_RS15560, SKC_RS15205, SKC_RS07715, SKC_RS14625, SKC_RS11675, SKC_RS09310, SKC_RS15710, SKC_RS15705, SKC_RS13490, SKC_RS08115, SKC_RS03605

Subsystem: Pyruvate metabolism